Galactose metabolism in Enterococcus faecalis CH136
Subsystem of AGORA2 Enterococcus faecalis CH136, a genome-scale metabolic model of Enterococcus faecalis CH136, version 2.01. It holds 10 reactions and 15 genes.

1. 6-phospho-beta-galactosidase, EC 3.2.1.85
   H2O + Lactose 6-phosphate <-> 6-Phospho-D-galactose + D-glucose  (cytosol)

2. 6-phospho-beta-galactosidase, EC 3.2.1.85
   H2O + Lactose 6-phosphate <-> 6-Phospho-D-galactose + beta D-glucose  (cytosol)
   Genes: UME_RS07050
   MetaNetX MNXR59466

3. galactose-6-phosphate isomerase, EC 5.3.1.26
   6-Phospho-D-galactose <-> D-Tagatose 6-phosphate  (cytosol)
   Genes: UME_RS07020 or UME_RS07025
   MetaNetX MNXR55526

4. b-galactosidase, EC 3.2.1.23
   H2O + Lactose -> D-Galactose + D-glucose  (cytosol)
   Genes: UME_RS12805
   MetaNetX MNXR93705

5. Galactokinase, EC 2.7.1.6
   ATP + D-Galactose -> ADP + D-galactopyranose 1-phosphate + H+  (cytosol)
   Genes: UME_RS09590
   MetaNetX MNXR32659

6. Galactose-1-Phosphate Uridylyltransferase, EC 2.7.7.10, 2.7.7.64
   D-galactopyranose 1-phosphate + H+ + UTP <-> Diphosphate + UDP-D-galactose(2-)  (cytosol)
   Genes: UME_RS09600 or UME_RS17240
   Rhea 14212; KEGG R00502; MetaNetX MNXR100014

7. UDPglucose 4-Epimerase, EC 5.1.3.2
   UDPglucose <-> UDP-D-galactose(2-)  (cytosol)
   Genes: UME_RS09595 or UME_RS17245 or UME_RS07535 or UME_RS14160
   KEGG R00291; MetaNetX MNXR105057

8. UDPglucose-Hexose-1-Phosphate Uridylyltransferase, EC 2.7.7.12
   D-galactopyranose 1-phosphate + UDPglucose <-> D-Glucose 1-phosphate + UDP-D-galactose(2-)  (cytosol)
   KEGG R00955; MetaNetX MNXR105090

9. UTP-Glucose-1-Phosphate Uridylyltransferase, EC 2.7.7.9
   D-Glucose 1-phosphate + H+ + UTP <-> Diphosphate + UDPglucose  (cytosol)
   Genes: UME_RS12530
   MetaNetX MNXR69105

10. Tagatose-bisphosphate aldolase, EC 4.1.2.40
   D-Tagatose 1,6-biphosphate <-> Dihydroxyacetone phosphate + Glyceraldehyde 3-phosphate  (cytosol)
   Genes: UME_RS12815 or UME_RS07785 or UME_RS07035
   MetaNetX MNXR51075